One subsystem of Mycoplasma_genitalium_G-37_SEED_model (yw595/SEED), a genome-scale metabolic model of Mycoplasmoides genitalium: 3 reactions and 2 genes.
The model file names no subsystems; reactions are grouped by the subsystem or pathway that their identifiers have in BiGG, VMH, KEGG or MetaCyc, so a group may be only a fragment of its pathway.

reaction | equation | compartment | EC | gene rule | PMID
D-Fructose-1,6-bisphosphate D-glyceraldehyde-3-phosphate-lyase | D-fructose-1,6-bisphosphate <=> Glycerone-phosphate + Glyceraldehyde3-phosphate | cytosol | 4.1.2.13 | peg.23 | -
beta-D-Glucose 6-phosphate ketol-isomerase | beta-D-Glucose 6-phosphate <=> D-fructose-6-phosphate | cytosol | 5.3.1.9 | peg.113 | -
D-Glucose-6-phosphate ketol-isomerase | D-glucose-6-phosphate <=> D-fructose-6-phosphate | cytosol | 5.3.1.9 | peg.113 | -

Subsystem: Formaldehyde assimilation: Ribulose monophosphate pathway